257309.4 (emmamglass/PATHGENN): Citrate cycle (TCA cycle)
Organism: Corynebacterium diphtheriae NCTC 13129
12 reactions and 14 genes.
The model file names no subsystems; reactions are grouped by the subsystem or pathway that their identifiers have in BiGG, VMH, KEGG or MetaCyc, so a group may be only a fragment of its pathway.
Gene identifiers with a prefix, such as caba:SBC2_75270, appear to be sequence matches in KEGG and can belong to other species.

reaction | equation | compartment | EC | gene rule | PMID
Complex_II | Succinate + Q <-> Fumarate + QH2 | cytosol | 1.3.5.1 | caba:SBC2_75270 or cdi:DIP0372 or cdi:DIP0371 or cdi:DIP0370 or lpd:AYR62_15150 | -
Fumarate Hydratase | L-Malate <-> H2O + Fumarate | cytosol | 4.2.1.2 | cdi:DIP0938 | -
Pyruvic Carboxylase | ATP + Pyruvate + H2CO3 -> ADP + Phosphate + Oxaloacetate + H+ | cytosol | 6.4.1.1 | mkn:MKAN_23730 or cdi:DIP0646 | -
Citrate Synthase | H2O + Acetyl-CoA + Oxaloacetate -> CoA + H+ + Citrate | cytosol | 2.3.3.1, 2.3.3.16, 2.3.3.3 | cdp:CD241_0712 | -
Aconitate Hydratase | Citrate <-> H2O + cis-Aconitate | cytosol | 4.2.1.3, 4.2.1.4 | cdi:DIP1283 | -
Aconitate Hydratase, Cytoplasmic, Putative / Citrate Hydro-Lyase/Aconitase, Putative | cis-Aconitate + H2O <-> Isocitrate | cytosol | 4.2.1.3 | cdi:DIP1283 | -
Isocitrate:Nadp+ Oxidoreductase | NADP + Isocitrate <-> NADPH + H+ + Oxalosuccinate | cytosol | 1.1.1.42 | cdi:DIP0631 | -
IDH (ambiguous) | Oxalosuccinate + H+ -> CO2 + 2-Oxoglutarate | cytosol | 1.1.1.42, 4.1.1.- | cdi:DIP0631 | -
2-Oxoglutarate Dehydrogenase E1 Component, Putative / Oxoglutarate Decarboxylase, Putative / Alpha-Ketoglutaric Dehydrogenase, Putative | 2-Oxoglutarate + TPP + H+ -> 3-Carboxy-1-hydroxypropyl-ThPP + CO2 | cytosol | 1.2.4.2 | cdi:DIP1002 | -
2-oxoglutarate dehydrogenase E1 component, putative / oxoglutarate decarboxylase, putative / alpha-ketoglutaric dehydrogenase, putative | 3-Carboxy-1-hydroxypropyl-ThPP + Enzyme N6-(lipoyl)lysine <-> S-Succinyldihydrolipoamide-E + TPP | cytosol | 1.2.4.2 | cdi:DIP1002 | -
2-oxoacid dehydrogenase family protein | Succinyl-CoA + Dihydrolipoamide-E <-> S-Succinyldihydrolipoamide-E + CoA | cytosol | 2.3.1.61 | cdi:DIP1639 | -
Malate Dehydrogenase (Nad) | NAD + L-Malate <-> NADH + Oxaloacetate + H+ | cytosol | 1.1.1.299, 1.1.1.37 | cdi:DIP1787 | -